One subsystem of KBase model GCF_000959725.1, a genome-scale metabolic model of Burkholderia gladioli: 19 reactions and 24 genes.
The model file names no subsystems; reactions are grouped by the subsystem or pathway that their identifiers have in BiGG, VMH, KEGG or MetaCyc, so a group may be only a fragment of its pathway.

1. acetyl-CoA:L-serine O-acetyltransferase, EC 2.3.1.30
   Acetyl-CoA + L-Serine => CoA + O-Acetyl-L-serine  (cytosol)
   Genes: BM43_RS17415 and BM43_RS14845 and BM43_RS02615

2. O3-acetyl-L-serine:hydrogen-sulfide 2-amino-2-carboxyethyltransferase, EC 2.5.1.47, 2.5.1.65
   H2S + O-Acetyl-L-serine => Acetate + L-Cysteine  (cytosol)
   Genes: BM43_RS28435

3. O-Acetyl-L-homoserine succinate-lyase (adding cysteine), EC 2.5.1.48
   L-Cysteine + O-Acetyl-L-homoserine <=> Acetate + H+ + Cystathionine  (cytosol)
   Genes: BM43_RS12705

4. L-Cysteine hydrogen-sulfide-lyase (deaminating; pyruvate-forming), EC 4.1.99.1, 4.4.1.1, 4.4.1.28
   H2O + L-Cysteine => NH3 + Pyruvate + H+ + H2S  (cytosol)
   Genes: BM43_RS34495 and BM43_RS36675 and BM43_RS01290

5. O4-succinyl-L-homoserine:hydrogen sulfide S-(3-amino-3-carboxypropyl)transferase, EC 2.5.1.-, 2.5.1.48
   H2S + O-Succinyl-L-homoserine => Succinate + Homocysteine  (cytosol)
   Genes: BM43_RS08125 and BM43_RS05650

6. 5-Methyltetrahydropteroyltri-L-glutamate:L-homocysteine S-methyltransferase, EC 2.1.1.14
   Homocysteine + 5-Methyltetrahydropteroyltri-L-glutamate <=> L-Methionine + Tetrahydropteroyltri-L-glutamate  (cytosol)
   Genes: BM43_RS07010 and BM43_RS34155

7. ATP:L-methionine S-adenosyltransferase, EC 2.5.1.6
   H2O + ATP + L-Methionine => Phosphate + PPi + S-Adenosyl-L-methionine + H+  (cytosol)
   Genes: BM43_RS23255

8. S-adenosyl-L-methionine carboxy-lyase [(5-deoxy-5-adenosyl)(3-aminopropyl)methylsulfonium-forming], EC 4.1.1.50
   S-Adenosyl-L-methionine + H+ => CO2 + S-Adenosylmethioninamine  (cytosol)

9. S-Adenosylmethioninamine:putrescine 3-aminopropyltransferase, EC 2.5.1.16
   Putrescine + S-Adenosylmethioninamine => H+ + 5-Methylthioadenosine + Spermidine  (cytosol)
   Genes: BM43_RS26515

10. Methylthioadenosine methylthioribohydrolase, EC 3.2.2.16, 3.2.2.9
   H2O + 5-Methylthioadenosine <=> Adenine + 5-Methylthio-D-ribose  (cytosol)
   Genes: BM43_RS31555

11. S-Adenosyl-L-homocysteine homocysteinylribohydrolase, EC 3.2.2.9
   H2O + S-Adenosyl-homocysteine <=> Adenine + S-Ribosylhomocysteine  (cytosol)
   Genes: BM43_RS31555

12. L-methionine:oxidized-thioredoxin S-oxidoreductase, EC 1.8.4.13, 1.8.4.14
   H2O + L-Methionine + trdox <=> L-Methionine S-oxide + trdrd  (cytosol)
   Genes: BM43_RS20650 and BM43_RS03495

13. O-acetyl-L-homoserine acetate-lyase (L-homocysteine forming)
   H2S2O3 + O-Acetyl-L-homoserine + trdrd => Acetate + H+ + Sulfite + Homocysteine + trdox  (cytosol)
   Genes: BM43_RS08125 and BM43_RS05650

14. 5-Methyltetrahydrofolate:L-homocysteine S-methyltransferase, EC 2.1.1.13
   Homocysteine + 5-Methyltetrahydrofolate <=> L-Methionine + Tetrahydrofolate  (cytosol)
   Genes: BM43_RS15030 and BM43_RS22370

15. 2-keto-4-methylthiobutyrate transamination, EC 2.6.1.5, 2.6.1.57
   L-Glutamate + 4-methylthio 2-oxobutyrate <=> 2-Oxoglutarate + L-Methionine  (cytosol)
   Genes: BM43_RS24180 and BM43_RS18620

16. S-Adenosyl-L-homocysteine hydrolase, EC 3.3.1.1
   H2O + S-Adenosyl-homocysteine <=> Homocysteine + Adenosine  (cytosol)
   Genes: BM43_RS24755

17. O-acetyl-L-homoserine:hydrogen sulfide S-(3-amino-3-carboxypropyl)transferase, EC 2.5.1.49, 4.2.99.10
   H2S + O-Acetyl-L-homoserine => Acetate + Homocysteine  (cytosol)
   Genes: BM43_RS08125 and BM43_RS05650

18. O-Succinyl-L-homoserine succinate-lyase (deaminating; 2-oxobutanoate-forming), EC 2.5.1.48, 4.3.1.-
   H2O + O-Succinyl-L-homoserine => NH3 + Succinate + H+ + 2-Oxobutyrate  (cytosol)
   Genes: BM43_RS12705

19. Acetyl-CoA:L-homoserine O-acetyltransferase, EC 2.3.1.31
   Acetyl-CoA + L-Homoserine => CoA + O-Acetyl-L-homoserine  (cytosol)
   Genes: BM43_RS23340 and BM43_RS06790

Genes: BM43_RS17415, BM43_RS14845, BM43_RS02615, BM43_RS31555, BM43_RS28435, BM43_RS08125, BM43_RS05650, BM43_RS07010, BM43_RS34155, BM43_RS34495, BM43_RS36675, BM43_RS01290, BM43_RS23255, BM43_RS12705, BM43_RS20650, BM43_RS03495, BM43_RS23340, BM43_RS06790, BM43_RS24180, BM43_RS18620, BM43_RS15030, BM43_RS22370, BM43_RS26515, BM43_RS24755

Subsystem: Cysteine and methionine metabolism